AGORA 1.03 Clostridium ramosum VPI 0427, DSM 1402: Thiamine metabolism
Organism: Clostridium ramosum VPI 0427, DSM 1402
7 reactions and 6 genes.

- 5-amino-1-(5-phospho-D-ribosyl)imidazole + Water -> 4-Amino-5-hydroxymethyl-2-methylpyrimidine + glycolaldehyde + 0.5 O2 + hydrogenphosphate in the cytosol. 4-amino-5-hydroxymethyl-2-methylpyrimidine synthetase, encoded by 445974.6.peg.12.
- 4-Amino-5-hydroxymethyl-2-methylpyrimidine + ATP -> 4-Amino-2-methyl-5-phosphomethylpyrimidine + ADP + proton in the cytosol. hydroxymethylpyrimidine kinase (ATP) (EC 2.7.1.49), encoded by 445974.6.peg.762.
- 4-Amino-2-methyl-5-phosphomethylpyrimidine + ATP -> 2-Methyl-4-amino-5-hydroxymethylpyrimidine diphosphate + ADP in the cytosol. phosphomethylpyrimidine kinase (EC 2.7.4.7), encoded by 445974.6.peg.762.
- 2-Methyl-4-amino-5-hydroxymethylpyrimidine diphosphate + 4-Methyl-5-(2-phosphoethyl)-thiazole + proton -> Diphosphate + Thiamin monophosphate in the cytosol. thiamine-phosphate diphosphorylase (EC 2.5.1.3), encoded by 445974.6.peg.764.
- 4-Methyl-5-(2-hydroxyethyl)-thiazole + ATP -> 4-Methyl-5-(2-phosphoethyl)-thiazole + ADP + proton in the cytosol. hydroxyethylthiazole kinase (EC 2.7.1.50), encoded by 445974.6.peg.765.
- ATP + L-cysteine + 1-deoxy-D-xylulose 5-phosphate + L-tyrosine -> 4-Hydroxy-benzyl alcohol + 4-Methyl-5-(2-phosphoethyl)-thiazole + L-alanine + AMP + carbon dioxide + Water + proton + Diphosphate in the cytosol. thiazole phosphate synthesis, encoded by 445974.6.peg.2308.
- ATP + Thiamin -> AMP + proton + Thiamine diphosphate in the cytosol. Thiamin Pyrophosphokinase (Ec 2.7.6.2), encoded by 445974.6.peg.2456.

Genes: 445974.6.peg.12, 445974.6.peg.765, 445974.6.peg.762, 445974.6.peg.2308, 445974.6.peg.2456, 445974.6.peg.764